One subsystem of EMBL GEMs Campylobacter ureolyticus RIGS 9880, a genome-scale metabolic model of Campylobacter ureolyticus RIGS 9880: 12 reactions and 14 genes.
The model file names no subsystems; reactions are grouped by the subsystem or pathway that their identifiers have in BiGG, VMH, KEGG or MetaCyc, so a group may be only a fragment of its pathway.

1. Arabinose-5-phosphate isomerase, EC 5.3.1.13
   D-Ribulose 5-phosphate <-> D-Arabinose 5-phosphate  (cytosol)
   Genes: WP_050333308.1

2. Alcohol dehydrogenase (methanol), EC 1.1.1.244
   Methanol + Nicotinamide adenine dinucleotide <-> Formaldehyde + H+ + Nicotinamide adenine dinucleotide - reduced  (cytosol)
   Genes: WP_050333379.1

3. 3,5-cyclic-nucleotide phosphodiesterase
   H2O + Cyclic diguanosine monophosphate -> H+ + 5-Phosphoguanylyl(3->5)guanosine  (cytosol)
   Genes: WP_050333375.1 or WP_050333562.1 or WP_050334116.1 or WP_050335269.1

4. Glycerol-3-phosphate dehydrogenase (NADP), EC 1.1.1.94
   Glycerol 3-phosphate + Nicotinamide adenine dinucleotide phosphate <-> Dihydroxyacetone phosphate + H+ + Nicotinamide adenine dinucleotide phosphate - reduced  (cytosol)
   Genes: WP_050335109.1

5. Alkaline phosphatase, EC 3.1.3.2
   Dihydroxyacetone phosphate + H2O -> Dihydroxyacetone + Phosphate  (cytosol)
   Genes: WP_050333391.1

6. Ketoinositol reductase
   Myo-Inositol + Nicotinamide adenine dinucleotide phosphate <-> H+ + Nicotinamide adenine dinucleotide phosphate - reduced + 2-Inosose  (cytosol)

7. Phosphoglycolate phosphatase, EC 3.1.3.18
   2-Phosphoglycolate + H2O -> Glycolate + Phosphate  (cytosol)
   Genes: WP_050334141.1

8. Phosphomannomutase, EC 5.4.2.8
   D-Mannose 1-phosphate <-> D-Mannose 6-phosphate  (cytosol)
   Genes: WP_050334513.1

9. UDPglucose 4-epimerase, EC 5.1.3.2
   UDPglucose <-> UDPgalactose  (cytosol)
   Genes: WP_050335574.1 or WP_050335593.1

10. Acetate-CoA ligase (ADP-forming), EC 6.2.1.13
   ATP + Coenzyme A + Propionate (n-C3:0) -> ADP + Phosphate + Propanoyl-CoA  (cytosol)

11. Phosphate acetyltransferase, EC 2.3.1.8
   Phosphate + Propanoyl-CoA -> Coenzyme A + Propanoyl phosphate  (cytosol)
   Genes: WP_050334847.1

12. Propionate kinase, EC 2.7.2.15
   ADP + Propanoyl phosphate <-> ATP + Propionate (n-C3:0)  (cytosol)
   Genes: WP_050334850.1

Subsystem: Alternate Carbon Metabolism